AGORA2 Bacteroides sp HPS0048, a genome-scale metabolic model of Bacteroides sp HPS0048: subsystems with one or two reactions

1. 4-Nitrophenyl phosphate phosphohydrolase, EC 3.1.3.1, 3.1.3.2, 3.1.3.41
   4-nitrophenyl phosphate(2-) + H2O => H+ + phosphate + 4-Hydroxynitrobenzene, p-Nitrophenol  (cytosol)
   Genes: HMPREF1214_RS04665 or HMPREF1214_RS00505 or HMPREF1214_RS07760
Subsystem: Aminobenzoate degradation

1. acetoin dehydrogenase complex, EC 2.3.1.190
   (R)-Acetoin + CoA + NAD+ <=> Acetaldehyde + Acetyl-CoA + H+ + NADH  (cytosol)
   Genes: HMPREF1214_RS18275 and HMPREF1214_RS18260 and HMPREF1214_RS18265 and HMPREF1214_RS18260
2. Butyrate kinase, reversible, EC 2.7.2.7
   ATP + Butyrate <=> ADP + Butanoyl phosphate  (cytosol)
   Genes: HMPREF1214_RS00695
Subsystem: Butanoate metabolism

1. Alanyl Aminopeptidase (Cys-Gly), EC 3.4.11.1, 3.4.11.2, 3.4.11.23, 3.4.13.-, 3.4.13.18
   L-cysteinylglycine + H2O => L-cysteine + Glycine  (cytosol)
   Genes: (HMPREF1214_RS08955 or HMPREF1214_RS00145) or (HMPREF1214_RS15530 or HMPREF1214_RS06330)
2. glutathione disulfide reductase, EC 1.8.1.7
   2 Reduced glutathione + NADP+ <=> Oxidized glutathione + H+ + NADPH  (cytosol)
Subsystem: Glutathione metabolism

1. Aspartate 1-Decarboxylase, EC 4.1.1.11, 4.1.1.15
   L-aspartate + H+ => beta-alanine + CO2  (cytosol)
   Genes: HMPREF1214_RS07445
Subsystem: Beta-alanine metabolism

1. Glucose-1-Phosphate Thymidylyltransferase, EC 2.7.7.24
   dTTP + D-Glucose 1-phosphate + H+ => dTDP-glucose(2-) + Diphosphate  (cytosol)
   Genes: HMPREF1214_RS22125 or HMPREF1214_RS17525
2. DTDPglucose 4, 6-Dehydratase, EC 4.2.1.46
   dTDP-glucose(2-) => dTDP-4-dehydro-6-deoxy-alpha-D-glucose(2-) + H2O  (cytosol)
   Genes: HMPREF1214_RS17510 or HMPREF1214_RS22120
Subsystem: Nucleotide sugar metabolism

1. B-galactosidase (Lactulose)
   H2O + Lactulose => D-Fructose + D-Galactose  (cytosol)
   Genes: 1078089.3.1055_12.peg or 1078089.3.354_12.peg
Subsystem: Heparan sulfate degradation

1. Glutamyl-tRNA synthetase, EC 6.1.1.17
   ATP + L-glutamate + tRNA (Glu) => AMP + L-Glutamyl-tRNA(Glu) + Diphosphate  (cytosol)
   Genes: HMPREF1214_RS00380
Subsystem: tRNA Charging

1. GTP Cyclohydrolase I, EC 3.5.4.16
   GTP + H2O => 7,8-dihydroneopterin 3-triphosphate(4-) + Formate + H+  (cytosol)
   Genes: HMPREF1214_RS22660
Subsystem: Tetrahydrobiopterin metabolism

1. Carboxylic Acid Dissociation, EC 4.2.1.1
   CO2 + H2O <=> H+ + Bicarbonate  (cytosol)
   Genes: HMPREF1214_RS15285
Subsystem: Miscellaneous

1. Isopentenyl-Diphosphate D-Isomerase, EC 5.3.3.2
   Isopentenyl diphosphate <=> Dimethylallyl diphosphate  (cytosol)
   Genes: HMPREF1214_RS06700 or HMPREF1214_RS22550
Subsystem: Squalene and cholesterol synthesis

1. Inorganic Diphosphatase, EC 3.6.1.1
   H2O + Diphosphate => H+ + 2 phosphate  (cytosol)
2. Inorganic Triphosphatase, EC 3.6.1.25
   H2O + triphosphate(5-) => H+ + phosphate + Diphosphate  (cytosol)
Subsystem: Oxidative phosphorylation

1. NADPH protein-disulfide oxidoreductase
   NADP+ + Protein dithiol <=> H+ + NADPH + Protein disulfide  (cytosol)
   Genes: HMPREF1214_RS18850
2. Peptide-methionine thioredoxin-disulfide S-oxidoreductase
   H2O + Peptide-L-methionine + Oxidized thioredoxin <=> Peptide-L-methionine (R)-S-oxide + Reduced thioredoxin  (cytosol)
   Genes: HMPREF1214_RS20540
Subsystem: Others

1. RE1944, EC 2.3.1.65
   ATP + Lipoate <=> lipoyl-AMP(1-) + Diphosphate  (cytosol)
   Genes: HMPREF1214_RS18270
Subsystem: Lipoate metabolism

1. Sulfate adenyltransferase, EC 2.7.7.4
   ATP + GTP + H2O + sulfate => 5-adenylyl sulfate(2-) + GDP + phosphate + Diphosphate  (cytosol)
   Genes: HMPREF1214_RS18095 and HMPREF1214_RS18100
2. Thioredoxin reductase (EC 1.8.1.9)
   H+ + NADPH + Oxidized thioredoxin <=> NADP+ + Reduced thioredoxin  (cytosol)
   Genes: HMPREF1214_RS07610
Subsystem: Sulfur metabolism